One subsystem of Path2Models BMID000000140256, a genome-scale metabolic model of Streptococcus agalactiae serotype Ia (strain ATCC 27591 / A909 / CDC SS700): 1 reaction and 1 gene.
The model assigns no subsystems; reactions are grouped by the KEGG pathway of their KEGG reaction, so a group may be only a fragment of its pathway. Arrows are two-way because the pipeline did not curate directions.

1. (R)-Pantoate:beta-alanine ligase (AMP-forming), EC 6.3.2.1
   H(+) + diphosphate(3-) + AMP + (R)-pantothenate <-> beta-alanine zwitterion + ATP + (R)-pantoate  (intracellular)
   Genes: MetaCyc_GHD7_1419_MONOMER
   KEGG R02473

Subsystem: beta-Alanine metabolism